Terpenoid backbone biosynthesis in Mycoplasma wenyonii str. Massachusetts
Subsystem of KBase model GCF_000277795.1, a genome-scale metabolic model of Mycoplasma wenyonii str. Massachusetts. It holds 10 reactions.
The model file names no subsystems; reactions are grouped by the subsystem or pathway that their identifiers have in BiGG, VMH, KEGG or MetaCyc, so a group may be only a fragment of its pathway.

- NADH + H+ + 1-Hydroxy-2-methyl-2-butenyl 4-diphosphate -> H2O + NAD + DMAPP in the cytosol. 1-hydroxy-2-methyl-2-(E)-butenyl 4-diphosphate reductase (dmpp) (EC 1.17.1.2), no gene assigned.
- Isopentenyldiphosphate + DMAPP -> PPi + H+ + Geranyldiphosphate in the cytosol. Dimethylallyl-diphosphate:isopentenyl-diphosphate (EC 2.5.1.1), no gene assigned.
- Isopentenyldiphosphate + Geranyldiphosphate -> PPi + H+ + Farnesyldiphosphate in the cytosol. Geranyl-diphosphate:isopentenyl-diphosphate geranyltrans-transferase (EC 2.5.1.10), no gene assigned.
- 8 Isopentenyldiphosphate + Farnesyldiphosphate -> 8 PPi + 8 H+ + Bactoprenyl diphosphate in the cytosol. Undecaprenyl diphosphate synthase (EC 2.5.1.31), no gene assigned.
- 3 Isopentenyldiphosphate + Farnesyldiphosphate -> 3 PPi + 3 H+ + all-trans-Hexaprenyl diphosphate in the cytosol. (2E,6E)-farnesyl-diphosphate:isopentenyl-diphosphate farnesyltranstransferase (adding 3 isopentenyl units) (EC 2.5.1.83), no gene assigned.
- NADH + H+ + 1-Hydroxy-2-methyl-2-butenyl 4-diphosphate -> H2O + NAD + Isopentenyldiphosphate in the cytosol. isopentenyl-diphosphate:NAD+ oxidoreductase (EC 1.17.1.2), no gene assigned.
- NADPH + H+ + 1-deoxy-D-xylulose5-phosphate -> NADP + 2-C-methyl-D-erythritol4-phosphate in the cytosol. 1-Deoxy-D-xylulose-5-phosphate isomeroreductase (EC 1.1.1.267), no gene assigned.
- CTP + 2-C-methyl-D-erythritol4-phosphate -> PPi + 4--cytidine5-diphospho-2-C-methyl-D-erythritol in the cytosol. CTP: 2-C-Methyl-D-erythritol 4-phosphate cytidylyltransferase (EC 2.7.7.60), no gene assigned.
- ATP + 4--cytidine5-diphospho-2-C-methyl-D-erythritol -> ADP + H+ + 2-phospho-4--cytidine5-diphospho-2-C-methyl-D-erythritol in the cytosol. ATP:4-(Cytidine 5'-diphospho)-2-C-methyl-D-erythritol 2-phosphotransferase (EC 2.7.1.148), no gene assigned.
- 2-phospho-4--cytidine5-diphospho-2-C-methyl-D-erythritol -> CMP + 2-C-methyl-D-erythritol2-4-cyclodiphosphate in the cytosol. 2-Phospho-4-(cytidine 5'-diphospho)-2-C-methyl-D-erythritol CMP-lyase (cyclizing) (EC 4.6.1.12), no gene assigned.